Gut microbiome atlas model msp_0128: Aminobenzoate degradation
Organism: Butyricimonas virosa (metagenomic species pangenome msp_0128)
5 reactions.
The model file names no subsystems; reactions are grouped by the subsystem or pathway that their identifiers have in BiGG, VMH, KEGG or MetaCyc, so a group may be only a fragment of its pathway.

reaction | equation | compartment | EC | gene rule | PMID
4-Nitrophenyl phosphate phosphohydrolase | H2O + 4-Nitrophenyl phosphate → Phosphate + H+ + PNP | cytosol | 3.1.3.1, 3.1.3.2, 3.1.3.41 | - | -
NADPH:p-benzoquinone oxidoreductase | NADPH + H+ + Chinone → NADP + Quinol | cytosol | 1.6.5.6, 1.6.5.2 | - | -
Acylamide aminohydrolase | H2O + Benzamide → NH3 + Benzoate | cytosol | 3.5.1.4 | - | -
Nitrile aminohydrolase | 2 H2O + Cyanobenzene ⇌ NH3 + Benzoate | cytosol | 3.5.5.1 | - | -
3-hydroxy-5-oxohexanoyl-CoA:acetate CoA-transferase | Acetyl-CoA + 3-Hydroxy-5-oxohexanoate ⇌ Acetate + 3-Hydroxy-5-oxohexanoyl-CoA | cytosol | 2.8.3.8 | - | -